One subsystem of AGORA2 Yersinia pseudotuberculosis B 7195, a genome-scale metabolic model of Yersinia pseudotuberculosis B 7195, version 2.01: 4 reactions and 6 genes.

1. Retinol Dehydrogenase (All-Trans), EC 1.1.1.1, 1.1.1.105
   NAD+ + All-trans-Retinol ⇌ H+ + NADH + All-trans-Retinal  (cytosol)
   Genes: WP_032466505.1 or EL213_RS01195 or QZ51_RS10185

2. Retinol Isomerase (11-Cis), EC 5.2.1.7
   All-trans-Retinol ⇌ 11-cis-retinol  (cytosol)
   Genes: tpiA

3. Long-Chain-Alcohol O-Fatty-Acyltransferase, EC 2.3.1.75, 2.3.1.76, 2.3.1.135
   Palmitoyl-CoA (n-C16:0CoA) + 11-cis-retinol ⇌ 11-Cis-Retinyl-Palmitate + CoA  (cytosol)
   Genes: QZ51_RS06300 or pta

4. Acyl-CoA:retinol O-acyltransferase
   Acyl coenzyme A + All-trans-Retinol ⇌ Retinyl Ester + CoA + H+  (cytosol)
   Genes: QZ51_RS06300 or pta

Genes: QZ51_RS06300, pta, WP_032466505.1, EL213_RS01195, QZ51_RS10185, tpiA

Subsystem: Vitamin A metabolism